Phenylalanine, tyrosine and tryptophan biosynthesis in Staphylococcus haemolyticus
Subsystem of Staphylococcus_haemolyticus (RamanLab/Metabolic-Modelling-of-the-ISS-Microbiome), a genome-scale metabolic model of Staphylococcus haemolyticus. It holds 18 reactions and 16 genes.
The model file names no subsystems; reactions are grouped by the subsystem or pathway that their identifiers have in BiGG, VMH, KEGG or MetaCyc, so a group may be only a fragment of its pathway.

reaction | equation | compartment | EC | gene rule | PMID
rxn01739_c0: ATP:shikimate 3-phosphotransferase | ATP + Shikimate <-> ADP + H+ + 3-phosphoshikimate | cytosol | 2.7.1.71 | AV904_RS05730 | -
rxn02476_c0: Phosphoenolpyruvate:3-phosphoshikimate 5-O-(1-carboxyvinyl)-transferase | Phosphoenolpyruvate + 3-phosphoshikimate -> Phosphate + 5-O--1-Carboxyvinyl-3-phosphoshikimate | cytosol | 2.5.1.19 | - | -
rxn01255_c0: 5-O-(1-Carboxyvinyl)-3-phosphoshikimate phosphate-lyase (chorismate-forming) | 5-O--1-Carboxyvinyl-3-phosphoshikimate -> Phosphate + Chorismate | cytosol | 4.2.3.5 | AV904_RS05415 | -
rxn00727_c0: Chorismate pyruvate-lyase (amino-accepting) | L-Glutamine + Chorismate -> Pyruvate + L-Glutamate + H+ + Anthranilate | cytosol | 4.1.3.27 | AV904_RS04970 and AV904_RS04965 | -
rxn00791_c0: N-(5-Phospho-D-ribosyl)anthranilate:pyrophosphate phosphoribosyl-transferase | Anthranilate + PRPP -> PPi + H+ + N-5-phosphoribosyl-anthranilate | cytosol | 2.4.2.18 | AV904_RS04975 | -
rxn02508_c0: N-(5-Phospho-beta-D-ribosyl)anthranilate ketol-isomerase | N-5-phosphoribosyl-anthranilate <-> 1-(2-carboxyphenylamino)-1-deoxyribulose 5-phosphate | cytosol | 5.3.1.24 | AV904_RS04985 | -
rxn02507_c0: 1-(2-Carboxyphenylamino)-1-deoxy-D-ribulose-5-phosphate carboxy-lyase(cyclizing) | H+ + 1-(2-carboxyphenylamino)-1-deoxyribulose 5-phosphate -> H2O + CO2 + Indoleglycerol phosphate | cytosol | 4.1.1.48 | AV904_RS04980 | -
rxn01682_c0: (1S,2R)-1-C-(indol-3-yl)glycerol 3-phosphate D-glyceraldehyde-3-phosphate-lyase | Indoleglycerol phosphate <-> Glyceraldehyde3-phosphate + indol | cytosol | 4.1.2.8, 4.2.1.20 | AV904_RS04990 and AV904_RS04995 | -
rxn00474_c0: L-serine hydro-lyase (adding indole; L-tryptophan-forming) | L-Serine + indol -> H2O + L-Tryptophan | cytosol | 4.2.1.20, 4.2.1.122 | AV904_RS04995 and AV904_RS04990 | -
rxn00726_c0: chorismate pyruvate-lyase (amino-accepting; anthranilate-forming) | NH3 + Chorismate -> H2O + Pyruvate + H+ + Anthranilate | cytosol | 4.1.3.27 | AV904_RS04970 and AV904_RS04965 | -
rxn01740_c0: Shikimate:NADP+ 3-oxidoreductase | NADP + Shikimate <-> NADPH + H+ + 3-Dehydroshikimate | cytosol | 1.1.1.25, 1.1.1.282 | AV904_RS06115 | -
rxn01270_c0: L-arogenate:2-oxoglutarate aminotransferase | Oxaloacetate + Pretyrosine <-> L-Aspartate + Prephenate | cytosol | 2.6.1.78, 2.6.1.57 | AV904_RS02165 | -
rxn01268_c0: Prephenate:NAD+ oxidoreductase(decarboxylating) | NAD + Prephenate -> NADH + CO2 + p-hydroxyphenylpyruvate | cytosol | 1.3.1.12 | AV904_RS04955 | -
rxn01269_c0: Prephenate:NADP+ oxidoreductase(decarboxylating) | NADP + Prephenate -> NADPH + CO2 + p-hydroxyphenylpyruvate | cytosol | 1.3.1.13 | AV904_RS04955 | -
rxn01000_c0: prephenate hydro-lyase (decarboxylating; phenylpyruvate-forming) | H+ + Prephenate -> H2O + CO2 + Phenylpyruvate | cytosol | 4.2.1.91, 4.2.1.51 | AV904_RS07595 | -
rxn01332_c0: Phosphoenolpyruvate:D-erythrose-4-phosphate C-(1-carboxyvinyl)transferase (phosphate hydrolysing, 2-carboxy-2-oxoethyl-forming) | H2O + Phosphoenolpyruvate + D-Erythrose4-phosphate -> Phosphate + DAHP | cytosol | 2.5.1.54, 4.1.2.15 | AV904_RS06735 | -
rxn02212_c0: 2-Dehydro-3-deoxy-D-arabino-heptonate 7-phosphate phosphate-lyase (cyclyzing) | DAHP -> Phosphate + 5-Dehydroquinate | cytosol | 4.2.3.4 | AV904_RS05410 | -
rxn02213_c0: 3-Dehydroquinate hydro-lyase | 5-Dehydroquinate -> H2O + 3-Dehydroshikimate | cytosol | 4.2.1.10 | AV904_RS02865 | -

Genes: AV904_RS04990, AV904_RS04995, AV904_RS05730, AV904_RS04955, AV904_RS05410, AV904_RS04970, AV904_RS04965, AV904_RS06115, AV904_RS07595, AV904_RS05415, AV904_RS02165, AV904_RS04985, AV904_RS04975, AV904_RS02865, AV904_RS06735, AV904_RS04980